Folate biosynthesis in Thermotoga profunda AZM34c06
Subsystem of KBase model GCF_000828675.1, a genome-scale metabolic model of Thermotoga profunda AZM34c06. It holds 13 reactions and 6 genes.
The model file names no subsystems; reactions are grouped by the subsystem or pathway that their identifiers have in BiGG, VMH, KEGG or MetaCyc, so a group may be only a fragment of its pathway.

1. 5,6,7,8-tetrahydrobiopterin:NAD+ oxidoreductase, EC 1.5.1.34, 1.6.99.7
   NADH + H+ + Dihydrobiopterin ⇌ NAD + Tetrahydrobiopterin  (cytosol)
   Genes: TSP02S_RS06915

2. 5,6,7,8-tetrahydrobiopterin:NADP+ oxidoreductase, EC 1.5.1.34
   NADPH + H+ + Dihydrobiopterin ⇌ NADP + Tetrahydrobiopterin  (cytosol)
   Genes: TSP02S_RS06915

3. GTP 8,9-hydrolase, EC 3.5.4.16
   H2O + GTP → Formamidopyrimidine nucleoside triphosphate  (cytosol)
   Genes: TSP02S_RS06215

4. formamidopyrimidine nucleoside triphosphate amidohydrolase, EC 3.5.4.16
   H2O + Formamidopyrimidine nucleoside triphosphate ⇌ Formate + H+ + 2,5-Diaminopyrimidine nucleoside triphosphate  (cytosol)
   Genes: TSP02S_RS06215

5. 2,5-Diaminopyrimidine nucleoside triphosphate mutase, EC 3.5.4.16
   2,5-Diaminopyrimidine nucleoside triphosphate ⇌ 2,5-Diamino-6-(5'-triphosphoryl-3',4'-trihydroxy-2'-oxopentyl)- amino-4-oxopyrimidine  (cytosol)
   Genes: TSP02S_RS06215

6. 2-Amino-4-hydroxy-6-(erythro-1,2,3-trihydroxypropyl) dihydropteridine triphosphate hydrolase, EC 3.5.4.16
   2,5-Diamino-6-(5'-triphosphoryl-3',4'-trihydroxy-2'-oxopentyl)- amino-4-oxopyrimidine → H2O + 7,8-Dihydroneopterin 3'-triphosphate  (cytosol)
   Genes: TSP02S_RS06215

7. 2-Amino-4-hydroxy-6-(erythro-1,2,3-trihydroxypropyl) dihydropteridine triphosphate phosphohydrolase (alkaline optimum), EC 3.1.3.1
   3 H2O + 7,8-Dihydroneopterin 3'-triphosphate → 3 Phosphate + 3 H+ + Dihydroneopterin  (cytosol)
   Genes: TSP02S_RS08760

8. 2-amino-4-hydroxy-6-(D-erythro-1,2,3-trihydroxypropyl)-7,8-dihydropteridine glycolaldehyde-lyase, EC 4.1.2.25
   Dihydroneopterin → Glycolaldehyde + 6-hydroxymethyl dihydropterin  (cytosol)

9. ATP:2-amino-4-hydroxy-6-hydroxymethyl-7,8-dihydropteridine 6'-pyrophosphotransferase, EC 2.7.6.3
   ATP + 6-hydroxymethyl dihydropterin ⇌ AMP + H+ + 2-Amino-4-hydroxy-6-hydroxymethyl-7-8-dihydropteridinediphosphate  (cytosol)
   Genes: TSP02S_RS10300

10. 2-amino-4-hydroxy-6-hydroxymethyl-7,8-dihydropteridine-diphosphate:4-aminobenzoate 2-amino-4-hydroxydihydropteridine-6-methenyltransferase, EC 2.5.1.15
   ABEE + 2-Amino-4-hydroxy-6-hydroxymethyl-7-8-dihydropteridinediphosphate → PPi + H+ + Dihydropteroate  (cytosol)
   Genes: TSP02S_RS09825

11. 2-amino-4-hydroxy-6-hydroxymethyl-7,8-dihydropteridine:4-aminobenzoate 2-amino-4-hydroxydihydropteridine-6-methenyltransferase, EC 2.5.1.15
   ABEE + 6-hydroxymethyl dihydropterin ⇌ H2O + Dihydropteroate  (cytosol)
   Genes: TSP02S_RS09825

12. 7,8-dihydropteroate:L-glutamate ligase (ADP-forming), EC 6.3.2.12, 6.3.2.17
   ATP + L-Glutamate + Dihydropteroate → ADP + Phosphate + H+ + Dihydrofolate  (cytosol)
   Genes: TSP02S_RS00900

13. Tetrahydrofolate:L-glutamate gamma-ligase (ADP-forming), EC 6.3.2.17
   ATP + L-Glutamate + Tetrahydrofolate → ADP + Phosphate + H+ + THF-L-glutamate  (cytosol)
   Genes: TSP02S_RS00900